2702.94 (emmamglass/bacterialvaginosis_interactions): Butanoate metabolism
Organism: Gardnerella vaginalis
5 reactions and 2 genes.
The model file names no subsystems; reactions are grouped by the subsystem or pathway that their identifiers have in BiGG, VMH, KEGG or MetaCyc, so a group may be only a fragment of its pathway.
Gene identifiers with a prefix, such as sij:SCIP_1329, appear to be sequence matches in KEGG and can belong to other species.

reaction | equation | compartment | EC | gene rule | PMID
rxn01686_c: (S,S)-Butane-2,3-diol:NAD+ oxidoreductase | (S,S)-2,3-Butanediol + NAD <-> NADH + H+ + ACTN | cytosol | 1.1.1.76 | sij:SCIP_1329 | -
rxn01685_c: Acetoin:NAD+ oxidoreductase | ACTN + NAD <-> DTYL + NADH + H+ | cytosol | 1.1.1.-, 1.1.1.304, 1.1.1.5 | sij:SCIP_1329 | -
rxn15373_c: (R)-Acetoin:NAD+ oxidoreductase | (-)-acetoin + NAD <-> NADH + H+ + DTYL | cytosol | 1.1.1.303 | sij:SCIP_1329 | -
rxn02112_c: (R,R)-Butane-2,3-diol:NAD+ oxidoreductase | BDOH + NAD <-> NADH + H+ + ACTN | cytosol | 1.1.1.4 | sij:SCIP_1329 | -
rxn34627_c: butanal dehydrogenase | Butanal + NAD + CoA <-> Butyryl-CoA + NADH + H+ | cytosol | 1.2.1.10, 1.2.1.57, 1.2.1.87 | sij:SCIP_0189 | -